Bifidobacterium_animalis_subsp__lactis_DSM_10140_SEED_model (Waschina/gapseqEval): Amino sugar and nucleotide sugar metabolism
Organism: Bifidobacterium animalis
8 reactions and 7 genes.
The model file names no subsystems; reactions are grouped by the subsystem or pathway that their identifiers have in BiGG, VMH, KEGG or MetaCyc, so a group may be only a fragment of its pathway.

1. UDP-N-acetylmuramate:NADP+ oxidoreductase, EC 1.1.1.158, 1.3.1.98
   NADP + UDP-MurNAc <=> NADPH + H+ + UDP-N-acetylglucosamine enolpyruvate  (cytosol_0)
   Genes: fig|555970.3.peg.370

2. Phosphoenolpyruvate UDP N acetyl D glucosamine 1 carboxyvinyl transferase, EC 2.5.1.7
   UDP-N-acetylglucosamine + Phosphoenolpyruvate <=> Phosphate + UDP-N-acetylglucosamine enolpyruvate  (cytosol_0)
   Genes: fig|555970.3.peg.247

3. Acetyl-CoA:D-glucosamine-1-phosphate N-acetyltransferase, EC 2.3.1.157
   Acetyl-CoA + D-Glucosamine1-phosphate => CoA + H+ + N-Acetyl-D-glucosamine1-phosphate  (cytosol_0)
   Genes: fig|555970.3.peg.752 and fig|555970.3.peg.752

4. UTP:N-acetyl-alpha-D-glucosamine-1-phosphate uridylyltransferase, EC 2.7.7.23
   UTP + N-Acetyl-D-glucosamine1-phosphate <=> PPi + UDP-N-acetylglucosamine  (cytosol_0)
   Genes: (fig|555970.3.peg.752 and fig|555970.3.peg.752) or fig|555970.3.peg.911

5. UDP-N-acetyl-D-glucosamine 4-epimerase, EC 5.1.3.2, 5.1.3.7
   UDP-N-acetylglucosamine <=> UDP-N-acetyl-D-galactosamine  (cytosol_0)
   Genes: fig|555970.3.peg.466

6. UDP-N-acetyl-D-glucosamine 2-epimerase, EC 5.1.3.14
   UDP-N-acetylglucosamine => UDP-N-acetyl-D-mannosamine  (cytosol_0)
   Genes: unknown gene

7. N acetyl D glucosamine 2 epimerase, EC 2.7.1.59, 5.1.3.8
   N-Acetyl-D-glucosamine <=> N-Acetyl-D-mannosamine  (cytosol_0)
   Genes: fig|555970.3.peg.156

8. D-Glucosamine 1-phosphate 1,6-phosphomutase, EC 5.4.2.10
   D-Glucosamine1-phosphate <=> D-Glucosamine phosphate  (cytosol_0)
   Genes: fig|555970.3.peg.1325

Genes: fig|555970.3.peg.466, fig|555970.3.peg.370, fig|555970.3.peg.247, fig|555970.3.peg.752, fig|555970.3.peg.156, fig|555970.3.peg.1325, fig|555970.3.peg.911